One subsystem of Plasmodium knowlesi strain H_GCF_000006355.2.seed (wupeng1998/PEAR), a genome-scale metabolic model of Plasmodium knowlesi strain H: 6 reactions and 2 genes.
The model file names no subsystems; reactions are grouped by the subsystem or pathway that their identifiers have in BiGG, VMH, KEGG or MetaCyc, so a group may be only a fragment of its pathway.

- 3-phosphoadenylylsulfate + trdrd => Adenosine 3-5-bisphosphate + H+ + Sulfite + trdox in the cytosol. adenosine 3',5'-bisphosphate,sulfite:oxidized-thioredoxin oxidoreductase (3'-phosphoadenosine-5'-phosphosulfate -forming) (EC 1.8.4.8), encoded by XP_002260299.1.
- 3 H2O + 3 NADP + H2S <=> 3 NADPH + 3 H+ + Sulfite in the cytosol. hydrogen-sulfide:NADP+ oxidoreductase (EC 1.8.1.2, 1.8.2.2), encoded by XP_002258503.1.
- H2O + Homocysteine => 2-Oxobutyrate + NH3 + H+ + H2S in the cytosol. L-homocysteine hydrogen-sulfide-lyase (deaminating; 2-oxobutanoate-forming) (EC 4.4.1.2), no gene assigned.
- 2 Cytochrome c3+ + H2S => H+ + S + 2 Cytochrome c2+ in the cytosol. hydrogen-sulfide:flavocytochrome c oxidoreductase (EC 1.8.2.3), no gene assigned.
- 5 H2O + 8 Cytochrome c3+ + H2S2O3 => 2 Sulfate + 11 H+ + 8 Cytochrome c2+ in the cytosol. rxn40040_c0, no gene assigned.
- H2S2O3 + Sulfate + H+ => Trithionate + H2O in the cytosol. Trithionate thiosulfohydrolase (EC 3.12.1.1), no gene assigned.

Genes: XP_002260299.1, XP_002258503.1

Subsystem: Sulfur metabolism